Nicotinate and nicotinamide metabolism in an organism or community that the file does not name
Subsystem of unknown_taxon_SEED_model (freiburgermsu/CommScores), a genome-scale metabolic model of an organism or community that the file does not name. It holds 18 reactions and 34 genes.
The model file names no subsystems; reactions are grouped by the subsystem or pathway that their identifiers have in BiGG, VMH, KEGG or MetaCyc, so a group may be only a fragment of its pathway.

- H2O + NAD -> AMP + 2 H+ + Nicotinamide ribonucleotide in the cytosol. NAD+ phosphohydrolase (EC 3.6.1.22, 3.6.1.9), encoded by EA_S1_assembly.RAST.CDS.4553 or EA_S1_assembly.RAST.CDS.4553_mRNA.
- H2O + Nicotinamide ribonucleotide -> Phosphate + N-Ribosylnicotinamide in the cytosol. Nicotinamide ribonucleotide phosphohydrolase (EC 3.1.3.5), encoded by EA_S1_assembly.RAST.CDS.4437 or EA_S1_assembly.RAST.CDS.1123.
- Phosphate + N-Ribosylnicotinamide <-> H+ + Nicotinamide + Ribose 1-phosphate in the cytosol. N-Ribosylnicotinamide:orthophosphate ribosyltransferase (EC 2.4.2.1), encoded by EA_S1_assembly.RAST.CDS.1307 or EA_S1_assembly.RAST.CDS.1307_mRNA or EA_S1_assembly.RAST.CDS.2018 or EA_S1_assembly.RAST.CDS.2018_mRNA.
- H2O + Nicotinamide -> NH3 + Niacin in the cytosol. Nicotinamide amidohydrolase (EC 3.5.1.19, 3.5.1.4), encoded by EA_S1_assembly.RAST.CDS.183 or EA_S1_assembly.RAST.CDS.183_mRNA.
- H2O + ATP + PRPP + Niacin -> ADP + Phosphate + PPi + H+ + Nicotinate ribonucleotide in the cytosol. nicotinic acid mononucleotide pyrophosphorylase (EC 2.4.2.11, 6.3.4.21), encoded by EA_S1_assembly.RAST.CDS.3669 or EA_S1_assembly.RAST.CDS.3669_mRNA.
- H2O + Nicotinate ribonucleotide -> Phosphate + Nicotinate D-ribonucleoside in the cytosol. Nicotinate D-ribonucleotide phosphohydrolase (EC 3.1.3.5), encoded by EA_S1_assembly.RAST.CDS.1123 or (EA_S1_assembly.RAST.CDS.1123 or EA_S1_assembly.RAST.CDS.2795 or EA_S1_assembly.RAST.CDS.2795_mRNA).
- Phosphate + Nicotinate D-ribonucleoside <-> H+ + Niacin + Ribose 1-phosphate in the cytosol. Nicotinate D-ribonucleoside:orthophosphate ribosyltransferase (EC 2.4.2.1), encoded by EA_S1_assembly.RAST.CDS.1307 or EA_S1_assembly.RAST.CDS.1307_mRNA or EA_S1_assembly.RAST.CDS.2018 or EA_S1_assembly.RAST.CDS.2018_mRNA.
- PPi + Nicotinate ribonucleotide <-> PRPP + Niacin in the cytosol. Nicotinate D ribonucleotide diphosphate phosphoribosyltransferase (EC 2.4.2.11), encoded by EA_S1_assembly.RAST.CDS.3669 or EA_S1_assembly.RAST.CDS.3669_mRNA.
- H+ + PRPP + Quinolinate -> CO2 + PPi + Nicotinate ribonucleotide in the cytosol. Nicotinate nucleotide pyrophosphate phosphoribosyltransferase carboxylating (EC 2.4.2.19), encoded by EA_S1_assembly.RAST.CDS.1204 or EA_S1_assembly.RAST.CDS.1204_mRNA.
- H2O + Nicotinamide ribonucleotide <-> NH3 + Nicotinate ribonucleotide in the cytosol. Nicotinamide-D-ribonucleotide amidohydrolase (EC 3.5.1.42), encoded by EA_S1_assembly.RAST.CDS.1047 or EA_S1_assembly.RAST.CDS.1047_mRNA.
- ATP + Nicotinate ribonucleotide <-> PPi + Deamido-NAD in the cytosol. ATP:nicotinamide-nucleotide adenylyltransferase (EC 2.7.7.1, 2.7.7.18), encoded by EA_S1_assembly.RAST.CDS.3177 or EA_S1_assembly.RAST.CDS.3177_mRNA.
- ATP + NH3 + Deamido-NAD -> NAD + PPi + AMP + 2 H+ in the cytosol. deamido NAD plus ammonia ligase AMP forming (EC 6.3.1.5, 6.3.5.1), encoded by EA_S1_assembly.RAST.CDS.193 or EA_S1_assembly.RAST.CDS.193_mRNA.
- ATP + N-Ribosylnicotinamide -> ADP + H+ + Nicotinamide ribonucleotide in the cytosol. ATP:N-ribosylnicotinamide 5'-phosphotransferase (EC 2.7.1.22), encoded by EA_S1_assembly.RAST.CDS.1302.
- ATP + Nicotinamide ribonucleotide -> NAD + PPi in the cytosol. ATP:nicotinamide-nucleotide adenylyltransferase (EC 2.7.7.1, 2.7.7.18), encoded by (EA_S1_assembly.RAST.CDS.3177 or EA_S1_assembly.RAST.CDS.3177_mRNA) or EA_S1_assembly.RAST.CDS.1302.
- NAD + NADPH -> NADH + NADP in the cytosol. NADPH:NAD+ oxidoreductase (B-specific) (EC 1.6.1.1, 1.6.1.2, 1.6.1.3), encoded by (EA_S1_assembly.RAST.CDS.4359 or EA_S1_assembly.RAST.CDS.4359_mRNA) or ((EA_S1_assembly.RAST.CDS.117 or EA_S1_assembly.RAST.CDS.117_mRNA) and EA_S1_assembly.RAST.CDS.118 and EA_S1_assembly.RAST.CDS.118).
- ATP + NAD <-> NADP + ADP + H+ in the cytosol. ATP:NAD+ 2'-phosphotransferase (EC 2.7.1.23), encoded by EA_S1_assembly.RAST.CDS.2531 or EA_S1_assembly.RAST.CDS.2531_mRNA.
- O2 + L-Aspartate -> H2O2 + H+ + Iminoaspartate in the cytosol. L aspartate oxygen oxidoreductase (EC 1.4.3.16), encoded by EA_S1_assembly.RAST.CDS.2537 or EA_S1_assembly.RAST.CDS.2537_mRNA.
- Glycerone-phosphate + Iminoaspartate -> 2 H2O + Phosphate + Quinolinate in the cytosol. glycerone phosphate iminosuccinate alkyltransferase cyclizing (EC 2.5.1.72), encoded by EA_S1_assembly.RAST.CDS.4464 or EA_S1_assembly.RAST.CDS.4464_mRNA.